483.52 (emmamglass/PATHGENN): Selenocompound metabolism
Organism: Neisseria cinerea
5 reactions and 16 genes.
The model file names no subsystems; reactions are grouped by the subsystem or pathway that their identifiers have in BiGG, VMH, KEGG or MetaCyc, so a group may be only a fragment of its pathway.
Identifiers like sali:L593_11230 are KEGG genes, often of other species, which seem to stand in for this genome's matching genes.

reaction | equation | compartment | EC | gene rule | PMID
Hydrogen selenide:NADP+ oxidoreductase | Selenite + 3 NADPH + 4 H+ ⇌ Selenide + 3 H2O + 3 NADP | cytosol | 1.8.1.-, 1.8.1.9 | sali:L593_11230 or mauu:NCTC10437_03774 or hdl:HALDL1_09755 or git:C6V83_10585 or ipo:Ilyop_2474 or ncz:NCTC10294_00627 | -
methaneselenol:NADP+ oxidoreductase | Methylselenic acid + 2 NADPH + 3 H+ ⇌ Methaneselenol + 2 H2O + 2 NADP | cytosol | 1.8.1.9 | sali:L593_11230 or mauu:NCTC10437_03774 or hdl:HALDL1_09755 or git:C6V83_10585 or ipo:Ilyop_2474 or ncz:NCTC10294_00627 | -
ATP:selenate adenylyltransferase | Selenate + ATP ⇌ Adenylylselenate + PPi | cytosol | 2.7.7.4 | mee:DA075_27050 or kna:B0W47_02390 or sen:SACE_1473 or sno:Snov_3279 or pmob:HG718_01310 or brk:CWS35_01960 or taz:TREAZ_1731 | -
Selenocystathionine L-homocysteine-lyase (deaminating) | Selenocystathionine + H2O ⇌ Selenohomocysteine + NH3 + Pyruvate | cytosol | 4.4.1.8 | ncz:NCTC10294_00448 | -
5-methyltetrahydropteroyltri-L-glutamate:L-selenohomocysteine Se-methyltransferase | 5-Methyltetrahydropteroyltri-L-glutamate + Selenohomocysteine ⇌ Selenomethionine + Tetrahydropteroyltri-L-glutamate | cytosol | 2.1.1.13, 2.1.1.14 | ncz:NCTC10294_00869 or daa:AKL17_2636 | -